Glycolysis / Gluconeogenesis in an organism or community that the file does not name
Subsystem of CparvumIowaII (acalvarezy/Crypto_transcriptomics), a genome-scale metabolic model of an organism or community that the file does not name. It holds 10 reactions and 9 genes.
The model file names no subsystems; reactions are grouped by the subsystem or pathway that their identifiers have in BiGG, VMH, KEGG or MetaCyc, so a group may be only a fragment of its pathway.

1. Alcohol dehydrogenase (ethanol, NADP) (ALCD2y), EC 1.1.1.2, 1.1.1.71
   Ethanol + NADP+ → Acetaldehyde + H+ + NADPH  (cytoplasm)
   Genes: cgd5_2670-RA-p1
   KEGG R00746; MetaNetX MNXR95726

2. Glucose-6-phosphate isomerase (g6p-B) (G6PI2), EC 5.3.1.9
   Beta D glucose 6 phosphate → Beta-D-Fructose 6-phosphate  (cytoplasm)
   Genes: cgd2_3200-RA-p1
   KEGG R03321; MetaNetX MNXR99910

3. Phosphofructokinase (PFKhc), EC 2.7.1.11
   ATP + Beta-D-Fructose 6-phosphate → ADP + Beta-D-Fructose 1,6-bisphosphate + H+  (cytoplasm)
   Genes: cgd2_2130-RA-p1
   KEGG R04779; MetaNetX MNXR102513

4. Fructose-bisphosphate aldolase, flagellar (FBAfc), EC 4.1.2.13
   Beta-D-Fructose 1,6-bisphosphate → Dihydroxyacetone phosphate + Glyceraldehyde 3-phosphate  (cytoplasm)
   KEGG R01070; MetaNetX MNXR99464

5. Triose-phosphate isomerase (TPI), EC 5.3.1.1
   Dihydroxyacetone phosphate → Glyceraldehyde 3-phosphate  (cytoplasm)
   Genes: cgd1_3040-RA-p1 or cgd7_910-RA-p1
   Rhea 18588, 18585; KEGG R01015; MetaNetX MNXR104918

6. Glyceraldehyde-3-phosphate dehydrogenase (GAPD), EC 1.2.1.59, 1.2.1.12
   Glyceraldehyde 3-phosphate + NAD+ + Phosphate → 3-Phospho-D-glyceroyl phosphate + H+ + NADH  (cytoplasm)
   Genes: cgd6_3790-RA-p1
   Rhea 10303, 10300; KEGG R01061; MetaNetX MNXR100040

7. PGK (PGK_pf), EC 2.7.2.3
   3-Phospho-D-glyceroyl phosphate + ADP → 3-Phospho-D-glycerate + ATP  (cytoplasm)
   Rhea 14804, 14801; KEGG R01512; MetaNetX MNXR102538

8. Phosphoglycerate mutase, mitochondria (PGMmc), EC 5.4.2.1, 5.4.2.12, 5.4.2.11
   3-Phospho-D-glycerate → D-Glycerate 2-phosphate  (cytoplasm)
   Rhea 15903, 15902; KEGG R01518; MetaNetX MNXR102547

9. Enolase (ENO), EC 4.2.1.11
   D-Glycerate 2-phosphate → H2O + Phosphoenolpyruvate  (cytoplasm)
   Genes: cgd5_1960-RA-p1
   Rhea 10167, 10164; KEGG R00658; MetaNetX MNXR97932

10. Pyruvate kinase (PYK), EC 2.7.1.40
   ADP + H+ + Phosphoenolpyruvate → ATP + Pyruvate  (cytoplasm)
   Genes: cgd1_2040-RA-p1 or cgd4_2900-RA-p1
   Rhea 18158, 18157; KEGG R00200; MetaNetX MNXR103371